One subsystem of bin_207 (David-Lee86/min-com-choc), a genome-scale metabolic model of an organism or community that the file does not name: 6 reactions and 1 gene.

1. RXN-22250
   a palmitoyl-[acp] + α-Kdo-(2->4)-α-Kdo-(2->6)-lipid IVA (P. gingivalis) => P. gingivalis Kdo2-lipid A (penta-acylated, bis-phosphorylated) + a soluble [acyl-carrier protein]  (cytosol)
   Genes: bin_207_contig6_450011_450919_-

2. RXN-22253
   P. gingivalis Kdo2-lipid A (penta-acylated, bis-phosphorylated) + H2O => P. gingivalis Kdo2-lipid A (penta-acylated, 4'-dephosphorylated) + phosphate  (cytosol)

3. RXN-22252
   P. gingivalis Kdo2-lipid A (penta-acylated, 4'-dephosphorylated) + H2O => P. gingivalis Kdo2-lipid A (3'-deacylated, 4'-dephosphorylated) + (3R)-3-hydroxy-13-methyltetradecanoate + H+  (cytosol)

4. RXN-22262
   P. gingivalis Kdo2-lipid A (3'-deacylated, 4'-dephosphorylated) + H2O => P. gingivalis Kdo2-lipid A (3'-deacylated, non-phosphorylated) + phosphate  (cytosol)

5. RXN-22251
   P. gingivalis Kdo2-lipid A (penta-acylated, 4'-dephosphorylated) + H2O => P. gingivalis Kdo2-lipid A (3-deacylated, 4'-dephosphorylated) + (3R)-3-hydroxyhexadecanoate + H+  (cytosol)

6. RXN-22273
   P. gingivalis Kdo2-lipid A (penta-acylated, 4'-dephosphorylated) + H2O => P. gingivalis Kdo2-lipid A (penta-acylated, non-phosphorylated) + phosphate  (cytosol)

Subsystem: (Kdo)2-lipid A biosynthesis (P. gingivalis)